putrescine biosynthesis II in an organism or community that the file does not name
Subsystem of ViNE_precursor (diCenzo-GC/ViNE_Reconstruction), a genome-scale metabolic model of an organism or community that the file does not name. It holds 7 reactions and 42 genes.

- Leave_PROTON + Leave_ARG → Leave_CARBON-DIOXIDE + Leave_AGMATHINE in the C. arginine decarboxylase, encoded by Leave_MtrunA17Chr2g0280231 or Leave_MtrunA17Chr4R0213330 or Leave_MtrunA17Chr4g0033871 or Leave_MtrunA17Chr4g0036011 or Leave_MtrunA17Chr4g0033911 or Leave_MtrunA17Chr4g0033891.
- Root_PROTON + Root_ARG → Root_CARBON-DIOXIDE + Root_AGMATHINE in the C. arginine decarboxylase, encoded by Root_MtrunA17Chr2g0280231 or Root_MtrunA17Chr4R0213330 or Root_MtrunA17Chr4g0033871 or Root_MtrunA17Chr4g0036011 or Root_MtrunA17Chr4g0033911 or Root_MtrunA17Chr4g0033891.
- NoduleI_PROTON + NoduleI_ARG → NoduleI_CARBON-DIOXIDE + NoduleI_AGMATHINE in the C. arginine decarboxylase, encoded by NoduleI_MtrunA17Chr2g0280231 or NoduleI_MtrunA17Chr4R0213330 or NoduleI_MtrunA17Chr4g0033871 or NoduleI_MtrunA17Chr4g0036011 or NoduleI_MtrunA17Chr4g0033911 or NoduleI_MtrunA17Chr4g0033891.
- NoduleIId_PROTON + NoduleIId_ARG → NoduleIId_CARBON-DIOXIDE + NoduleIId_AGMATHINE in the C. arginine decarboxylase, encoded by NoduleIId_MtrunA17Chr2g0280231 or NoduleIId_MtrunA17Chr4R0213330 or NoduleIId_MtrunA17Chr4g0033871 or NoduleIId_MtrunA17Chr4g0036011 or NoduleIId_MtrunA17Chr4g0033911 or NoduleIId_MtrunA17Chr4g0033891.
- NoduleIIp_PROTON + NoduleIIp_ARG → NoduleIIp_CARBON-DIOXIDE + NoduleIIp_AGMATHINE in the C. arginine decarboxylase, encoded by NoduleIIp_MtrunA17Chr2g0280231 or NoduleIIp_MtrunA17Chr4R0213330 or NoduleIIp_MtrunA17Chr4g0033871 or NoduleIIp_MtrunA17Chr4g0036011 or NoduleIIp_MtrunA17Chr4g0033911 or NoduleIIp_MtrunA17Chr4g0033891.
- NoduleIZ_PROTON + NoduleIZ_ARG → NoduleIZ_CARBON-DIOXIDE + NoduleIZ_AGMATHINE in the C. arginine decarboxylase, encoded by NoduleIZ_MtrunA17Chr2g0280231 or NoduleIZ_MtrunA17Chr4R0213330 or NoduleIZ_MtrunA17Chr4g0033871 or NoduleIZ_MtrunA17Chr4g0036011 or NoduleIZ_MtrunA17Chr4g0033911 or NoduleIZ_MtrunA17Chr4g0033891.
- NoduleIII_PROTON + NoduleIII_ARG → NoduleIII_CARBON-DIOXIDE + NoduleIII_AGMATHINE in the C. arginine decarboxylase, encoded by NoduleIII_MtrunA17Chr2g0280231 or NoduleIII_MtrunA17Chr4R0213330 or NoduleIII_MtrunA17Chr4g0033871 or NoduleIII_MtrunA17Chr4g0036011 or NoduleIII_MtrunA17Chr4g0033911 or NoduleIII_MtrunA17Chr4g0033891.